One subsystem of 2015_12_10_model (marichards/methanococcus), a genome-scale metabolic model of an organism or community that the file does not name: 10 reactions and 7 genes.

1. O-Acetyl-L-homoserine acetate-lyase (adding methanethiol), EC 2.5.1.49
   O-Acetyl-L-homoserine + H2S2O3 + trdrd -> trdox + Homocysteine + Sulfite + Acetate  (cytosol)
   Genes: mmp0012

2. 5-Methyltetrahydropteroyltri-L-glutamate:L-homocysteine, EC 2.1.1.14
   Homocysteine + 5-Methyltetrahydropteroyltri-L-glutamate <-> L-Methionine + Tetrahydropteroyltri-L-glutamate  (cytosol)
   Genes: mmp0401

3. ATP:L-methione S-adenosyltransferase, EC 2.5.1.6
   L-Methionine + H2O + ATP -> Phosphate + PPi + S-Adenosyl-L-methionine  (cytosol)
   Genes: mmp1640

4. Homocysteine Synthesis
   L-Aspartate4-semialdehyde + H2S + H2 <-> Homocysteine + H2O  (cytosol)
   Genes: mmp1358 and mmp1359

5. Methionine Synthase
   Homocysteine + 5-Methyl-H4MPT -> L-Methionine + H4MPT  (cytosol)
   Genes: mmp0401

6. L-Homoserine:NADP+ oxidoreductase, EC 1.1.1.3
   H+ + NADPH + L-Aspartate4-semialdehyde -> NADP + L-Homoserine  (cytosol)
   Genes: mmp1702

7. ATP:L-homoserine O-phosphotransferase, EC 2.7.1.39
   L-Homoserine + ATP <-> ADP + O-Phospho-L-homoserine  (cytosol)
   Genes: mmp0295

8. O-Acetyl-L-homoserine acetate-lyase (adding methanethiol), EC 2.5.1.49, 4.2.99.8, 4.2.99.10
   O-Acetyl-L-homoserine + H2S -> H+ + Homocysteine + Acetate  (cytosol)
   Genes: mmp0012

9. L-Homoserine:NAD+ oxidoreductase, EC 1.1.1.3
   H+ + NADH + L-Aspartate4-semialdehyde -> NAD + L-Homoserine  (cytosol)
   Genes: mmp1702

10. O-Succinyl-L-homoserine succinate-lyase (adding cysteine), EC 2.5.1.48, 4.2.99.9, 2.5.1.-
   H2S + O-Succinyl-L-homoserine -> H+ + Homocysteine + Succinate  (cytosol)
   Genes: mmp0012

Genes: mmp0012, mmp0401, mmp1702, mmp0295, mmp1640, mmp1358, mmp1359

Subsystem: Methionine Biosynthesis